Pentose phosphate pathway in Staphylococcus aureus M1215
Subsystem of AGORA2 Staphylococcus aureus M1215, a genome-scale metabolic model of Staphylococcus aureus M1215, version 2.01. It holds 20 reactions and 19 genes.

reaction | equation | compartment | EC | gene rule | PMID
DRBK: Deoxyribokinase | ATP + 2-deoxy-D-ribose -> 2-deoxy-D-ribose 5-phosphate(2-) + ADP + H+ | cytosol | 2.7.1.15 | U77_RS15810 | -
DRPAr: 2-Deoxy-D-ribose-5-phosphate acetaldehyde-lyase | 2-deoxy-D-ribose 5-phosphate(2-) <-> Acetaldehyde + Glyceraldehyde 3-phosphate | cytosol | 4.1.2.4 | U77_RS15170 or U77_RS11740 | -
TALA: Transaldolase | Glyceraldehyde 3-phosphate + Sedoheptulose 7-phosphate <-> D-Erythrose 4-phosphate + D-Fructose 6-phosphate | cytosol | 2.2.1.2 | 1158476.3.867_41.peg | -
FBA3: Sedoheptulose 1,7-bisphosphate D-glyceraldehyde-3-phosphate-lyase | Sedoheptulose 1,7-bisphosphate <-> Dihydroxyacetone phosphate + D-Erythrose 4-phosphate | cytosol | 4.1.2.13 | U77_RS11680 or U77_RS14020 | -
TKT2: Transketolase | D-Erythrose 4-phosphate + D-xylulose 5-phosphate(2-) <-> D-Fructose 6-phosphate + Glyceraldehyde 3-phosphate | cytosol | 2.2.1.1 | 1158476.3.435_42.peg | -
TKT1: Transketolase | alpha-D-Ribose 5-phosphate + D-xylulose 5-phosphate(2-) <-> Glyceraldehyde 3-phosphate + Sedoheptulose 7-phosphate | cytosol | 2.2.1.1 | 1158476.3.435_42.peg | -
PFK_3: ATPSedoheptulose 7-phosphate 1-phosphotransferase | ATP + Sedoheptulose 7-phosphate -> ADP + H+ + Sedoheptulose 1,7-bisphosphate | cytosol | 2.7.1.11 | U77_RS09190 | -
r0570: 2-Deoxy-D-Ribose 1-Phosphate 1, 5-Phosphomutase Ec:5.4.2.7 | 2-Deoxy-D-ribose 1-phosphate <-> 2-deoxy-D-ribose 5-phosphate(2-) | cytosol | 5.4.2.7 | U77_RS15175 | -
G6PDH2: glucose 6-phosphate dehydrogenase | D-Glucose 6-phosphate + NADP+ -> 6-phospho-D-glucono-1,5-lactone + H+ + NADPH | cytosol | - | U77_RS08260 | -
PGL: 6-Phosphogluconolactonase | 6-phospho-D-glucono-1,5-lactone + H2O -> 6-Phospho-D-gluconate + H+ | cytosol | 3.1.1.31 | 1158476.3.1072_32.peg | -
GND: Phosphogluconate Dehydrogenase | 6-Phospho-D-gluconate + NADP+ -> CO2 + NADPH + D-ribulose 5-phosphate(2-) | cytosol | 1.1.1.351, 1.1.1.44 | 1158476.3.605_18.peg | -
RPE: Ribulose 5-Phosphate 3-Epimerase | D-ribulose 5-phosphate(2-) <-> D-xylulose 5-phosphate(2-) | cytosol | 5.1.3.1 | U77_RS06880 | -
RPI: Ribose-5-Phosphate Isomerase | alpha-D-Ribose 5-phosphate <-> D-ribulose 5-phosphate(2-) | cytosol | 5.3.1.6 | U77_RS12705 | -
GNK: gluconokinase | ATP + D-gluconate -> 6-Phospho-D-gluconate + ADP + H+ | cytosol | 2.7.1.12 | U77_RS13525 | -
PPM: Phosphopentomutase | alpha-D-Ribose 1-phosphate <-> alpha-D-Ribose 5-phosphate | cytosol | 5.4.2.-, 5.4.2.2, 5.4.2.7 | U77_RS15175 | -
PRPPS: Phosphoribosylpyrophosphate Synthetase | ATP + alpha-D-Ribose 5-phosphate <-> AMP + H+ + 5-Phospho-alpha-D-ribose 1-diphosphate | cytosol | 2.7.6.1 | U77_RS16830 | -
RBK: Ribokinase | ATP + D-ribose -> ADP + H+ + alpha-D-Ribose 5-phosphate | cytosol | 2.7.1.15 | U77_RS15810 | -
RBK_D: D-Ribulokinase | ATP + D-ribulose -> ADP + H+ + D-ribulose 5-phosphate(2-) | cytosol | 2.7.1.47 | U77_RS17155 | -
RBK_L1: L-ribulokinase (L-ribulose) | ATP + L-Ribulose -> ADP + H+ + L-Ribulose 5-phosphate | cytosol | 2.7.1.16 | U77_RS17155 | -
XYLTD_Dr: Xylitol Dehydrogenase (D-Xyulose-Forming) | NAD+ + xylitol <-> H+ + NADH + D-xylulose | cytosol | 1.1.1.9 | U77_RS15750 or U77_RS15730 | -

Genes: U77_RS15810, U77_RS15170, U77_RS11740, U77_RS11680, U77_RS14020, U77_RS08260, 1158476.3.605_18.peg, U77_RS13525, U77_RS09190, 1158476.3.1072_32.peg, U77_RS15175, U77_RS16830, U77_RS17155, U77_RS06880, U77_RS12705, 1158476.3.867_41.peg, 1158476.3.435_42.peg, U77_RS15750, U77_RS15730